Glutathione metabolism in Frigoribacterium sp. Leaf8
Subsystem of Frigoribacterium sp. Leaf8 (dtriadis/ModelSEEDpy), a genome-scale metabolic model of Frigoribacterium sp. Leaf8. It holds 4 reactions and 3 genes.
The model file names no subsystems; reactions are grouped by the subsystem or pathway that their identifiers have in BiGG, VMH, KEGG or MetaCyc, so a group may be only a fragment of its pathway.

- H2O + Cys-Gly <=> Glycine + L-Cysteine in the cytosol. L-cysteinylglycine dipeptidase (EC 3.4.11.1, 3.4.11.2, 3.4.11.23), encoded by ASL10_RS06275.
- H2O2 + 2 GSH => 2 H2O + Oxidized glutathione in the cytosol. Glutathione:hydrogen-peroxide oxidoreductase (EC 1.11.1.9), encoded by ASL10_RS15075.
- H+ + Sulfite + Oxidized glutathione + H2S => 2 GSH + H2S2O3 in the cytosol. Thiosulfate:thiol sulfurtransferase (EC 2.8.1.3), no gene assigned.
- H2O + GSH <=> L-Glutamate + Cys-Gly in the cytosol. glutathione gamma-glutamylaminopeptidase (EC 2.3.2.2, 3.4.19.13), encoded by ASL10_RS10375.

Genes: ASL10_RS06275, ASL10_RS15075, ASL10_RS10375